One subsystem of Lactobacillus reuteri strain 107j (Tjmoutinho/Lactobacillus), a genome-scale metabolic model of Limosilactobacillus reuteri: 4 reactions and 7 genes.
The model file names no subsystems; reactions are grouped by the subsystem or pathway that their identifiers have in BiGG, VMH, KEGG or MetaCyc, so a group may be only a fragment of its pathway.

reaction | equation | compartment | EC | gene rule | PMID
glycerol:NAD+ 2-oxidoreductase | NAD + Glycerol <-> NADH + H+ + Glycerone | cytosol | 1.1.1.6 | 1598_._332_._peg_._918 or 1598_._332_._peg_._918 | -
ATP:glycerol 3-phosphotransferase | ATP + Glycerol <-> ADP + H+ + Glycerol-3-phosphate | cytosol | 2.7.1.30 | 1598_._332_._peg_._476 | -
Glycerol:NAD+ oxidoreductase | NAD + Glycerol <-> NADH + H+ + D-Glyceraldehyde | cytosol | 1.1.1.-, 1.1.1.1, 1.1.1.21 | 1598_._332_._peg_._1042 or 1598_._332_._peg_._1457 or 1598_._332_._peg_._1965 or 1598_._332_._peg_._882 | -
propane-1,3-diol:NAD+ 1-oxidoreductase | NAD + 1,3-Propanediol <-> NADH + H+ + 3-Hydroxypropanal | cytosol | 1.1.1.202 | 1598_._332_._peg_._2349 or 1598_._332_._peg_._2349 | -

Subsystem: Glycerolipid metabolism